Aminobacterium_colombiense_DSM_12261_SEED_model (Waschina/gapseqEval): Anthocyanin biosynthesis
Organism: Aminobacterium colombiense DSM 12261
6 reactions and 1 gene.
The model file names no subsystems; reactions are grouped by the subsystem or pathway that their identifiers have in BiGG, VMH, KEGG or MetaCyc, so a group may be only a fragment of its pathway.

reaction | equation | compartment | EC | gene rule | PMID
hydroxycinnamoyl CoA anthocyanidin 3 5 diglucoside 5 O glucoside 6 O hydroxycinnamoyltransferase | 4-Coumaroyl-CoA + Pelargonin ⇌ CoA + Pelargonidin 3-O-beta-D-glucoside 5-O-(6-coumaroyl-beta-D-glucoside) | cytosol_0 | 2.3.1.153 | fig|572547.3.peg.773 | -
hydroxycinnamoyl CoA anthocyanidin 3 5 diglucoside 5 O glucoside 6 O hydroxycinnamoyltransferase | Caffeoyl-CoA + Cyanin ⇌ CoA + Cyanidin 3-glucoside 5-caffeoylglucoside | cytosol_0 | 2.3.1.153 | fig|572547.3.peg.773 | -
hydroxycinnamoyl CoA anthocyanidin 3 5 diglucoside 5 O glucoside 6 O hydroxycinnamoyltransferase | Caffeoyl-CoA + Delphin ⇌ CoA + Delphinidin 3-glucoside 5-caffoyl-glucoside | cytosol_0 | 2.3.1.153 | fig|572547.3.peg.773 | -
hydroxycinnamoyl CoA anthocyanidin 3 5 diglucoside 5 O glucoside 6 O hydroxycinnamoyltransferase | 4-Coumaroyl-CoA + Delphin ⇌ CoA + Delphinidin 3-O-beta-D-glucoside 5-O-(6-coumaroyl-beta-D-glucoside) | cytosol_0 | 2.3.1.153 | fig|572547.3.peg.773 | -
hydroxycinnamoyl CoA anthocyanidin 3 5 diglucoside 5 O glucoside 6 O hydroxycinnamoyltransferase | Caffeoyl-CoA + Pelargonin ⇌ CoA + Pelargonidin 3-glucoside 5-caffeoylglucoside | cytosol_0 | 2.3.1.153 | fig|572547.3.peg.773 | -
hydroxycinnamoyl CoA anthocyanidin 3 5 diglucoside 5 O glucoside 6 O hydroxycinnamoyltransferase | 4-Coumaroyl-CoA + Cyanin ⇌ CoA + Cyanidin 3-O-beta-D-glucoside 5-O-(6-coumaroyl-beta-D-glucoside) | cytosol_0 | 2.3.1.153 | fig|572547.3.peg.773 | -